One subsystem of Path2Models BMID000000141786, a genome-scale metabolic model of Streptococcus macedonicus (strain ACA-DC 198): 13 reactions and 12 genes.
The model assigns no subsystems; reactions are grouped by the KEGG pathway of their KEGG reaction, so a group may be only a fragment of its pathway. Arrows are two-way because the pipeline did not curate directions.

- D-fructofuranose 1,6-bisphosphate(4-) <=> D-glyceraldehyde 3-phosphate + glycerone phosphate in the intracellular. D-fructose-1,6-bisphosphate D-glyceraldehyde-3-phosphate-lyase (glycerone-phosphate-forming) (EC 4.1.2.13), encoded by SMA_0295.
- glycerone phosphate <=> D-glyceraldehyde 3-phosphate in the intracellular. D-glyceraldehyde-3-phosphate aldose-ketose-isomerase (EC 5.3.1.1), encoded by SMA_1519.
- D-glyceraldehyde + glycerone phosphate <=> D-fructofuranose 1-phosphate(2-) in the intracellular. D-Fructose 1-phosphate D-glyceraldehyde-3-phosphate-lyase (EC 4.1.2.13), encoded by SMA_0295.
- 2 H(+) + Protein histidine + D-fructofuranose 1-phosphate(2-) <=> beta-D-fructofuranose + Protein N(pi)-phospho-L-histidine in the intracellular. Protein-N(pai)-phosphohistidine:sugar N(pai)-phosphotransferase (EC 2.7.1.69), encoded by SMA_1243.
- 2 H(+) + D-mannopyranose 6-phosphate(2-) + Protein histidine <=> D-mannopyranose + Protein N(pi)-phospho-L-histidine in the intracellular. Protein-N(pai)-phosphohistidine:sugar N(pai)-phosphotransferase (EC 2.7.1.69), encoded by SMA_0127 or SMA_0128 or SMA_0376 or SMA_0377 or SMA_0378.
- H(+) + D-mannopyranose 6-phosphate(2-) + ADP <=> D-mannopyranose + ATP in the intracellular. ATP:D-mannose 6-phosphotransferase (EC 2.7.1.1, 2.7.1.7), encoded by SMA_0127 or SMA_0128 or SMA_0376 or SMA_0377 or SMA_0378.
- H(+) + ADP + beta-D-fructofuranose 6-phosphate(2-) <=> beta-D-fructofuranose + ATP in the intracellular. ATP:D-fructose 6-phosphotransferase (EC 2.7.1.1, 2.7.1.4), encoded by SMA_1803.
- H(+) + ADP + D-fructofuranose 1-phosphate(2-) <=> beta-D-fructofuranose + ATP in the intracellular. ATP:D-fructose 1-phosphotransferase (EC 2.7.1.3), encoded by SMA_1243.
- H(+) + D-fructofuranose 1,6-bisphosphate(4-) + ADP <=> ATP + D-fructofuranose 1-phosphate(2-) in the intracellular. ATP:D-fructose-1-phosphate 6-phosphotransferase (EC 2.7.1.56), encoded by SMA_1244.
- H(+) + D-fructofuranose 1,6-bisphosphate(4-) + ADP <=> ATP + beta-D-fructofuranose 6-phosphate(2-) in the intracellular. ATP:D-fructose-6-phosphate 1-phosphotransferase (EC 2.7.1.11), encoded by SMA_0901.
- beta-D-fructofuranose 6-phosphate(2-) <=> D-mannopyranose 6-phosphate(2-) in the intracellular. D-mannose-6-phosphate aldose-ketose-isomerase (EC 5.3.1.8), encoded by SMA_0182.
- H2O + D-fructofuranose 1,6-bisphosphate(4-) <=> beta-D-fructofuranose 6-phosphate(2-) + phosphate in the intracellular. D-Fructose-1,6-bisphosphate 1-phosphohydrolase (EC 3.1.3.11), encoded by SMA_0901.
- H(+) + D-fructofuranose 1,6-bisphosphate(4-) + phosphate <=> diphosphate(3-) + beta-D-fructofuranose 6-phosphate(2-) in the intracellular. diphosphate:D-fructose-6-phosphate 1-phosphotransferase (EC 2.7.1.90), encoded by SMA_0901.

Genes: SMA_0295, SMA_1519, SMA_0901, SMA_1243, SMA_0127, SMA_0128, SMA_0376, SMA_0377, SMA_0378, SMA_1803, SMA_0182, SMA_1244

Subsystem: Fructose and mannose metabolism